Glutamate metabolism in Streptococcus agalactiae LMG 15095
Subsystem of AGORA2 Streptococcus agalactiae LMG 15095, a genome-scale metabolic model of Streptococcus agalactiae LMG 15095, version 2.01. It holds 6 reactions and 6 genes.

1. glutamate racemase (GLUR), EC 5.1.1.3
   D-Glutamate <=> L-glutamate  (cytosol)
   Genes: 1154824.3.1819.peg

2. L-Alanine Transaminase (ALATA_L), EC 2.6.1.2
   2-Oxoglutarate + L-alanine <=> L-glutamate + Pyruvate  (cytosol)
   Genes: 1154824.3.1741.peg

3. ATP:L-glutamate 1-phosphotransferase (G1PT)
   ATP + L-glutamate + H+ <=> ADP + L-Glutamyl 1-phosphate  (cytosol)
   Genes: SAG0091_RS111960 or QOR44_RS08600

4. Glutamine Synthetase (GLNS), EC 6.3.1.2
   ATP + L-glutamate + Ammonium => ADP + L-glutamine + H+ + phosphate  (cytosol)
   Genes: 1154824.3.1656_18.peg

5. glutamate dehydrogenase (NADP) (GLUDy), EC 1.4.1.4
   L-glutamate + H2O + NADP+ <=> 2-Oxoglutarate + H+ + NADPH + Ammonium  (cytosol)
   Genes: 1154824.3.1918_8.peg

6. 1-pyrroline-5-carboxylate dehydrogenase (P5CD), EC 1.5.1.12
   1-Pyrroline-5-carboxylate + 2 H2O + NAD+ => L-glutamate + H+ + NADH  (cytosol)